Path2Models BMID000000142598: Vitamin B6 metabolism
Organism: Streptococcus pneumoniae SPN034156
8 reactions and 4 genes.
The model assigns no subsystems; reactions are grouped by the KEGG pathway of their KEGG reaction, so a group may be only a fragment of its pathway. Arrows are two-way because the pipeline did not curate directions.

reaction | equation | compartment | EC | gene rule | PMID
MNXR4534_i: ATP:pyridoxal 5'-phosphotransferase | H(+) + pyridoxamine 5'-phosphate(1-) + ADP <=> ATP + pyridoxaminium(1+) | intracellular | 2.7.1.35 | SPN034156_04890 | -
MNXR3064_i: pyridoxamine-5'-phosphate phosphohydrolase | H2O + pyridoxamine 5'-phosphate(1-) <=> pyridoxaminium(1+) + phosphate | intracellular | 3.1.3.74 | SPN034156_04890 | -
MNXR4539_i: ATP:pyridoxine 5'-phosphotransferase | H(+) + pyridoxine 5'-phosphate(2-) + ADP <=> ATP + pyridoxine | intracellular | 2.7.1.-, 2.7.1.35 | SPN034156_04890 | -
MNXR4141_i: pyridoxine-5'-phosphate phosphohydrolase | H2O + pyridoxine 5'-phosphate(2-) <=> pyridoxine + phosphate | intracellular | 3.1.3.74 | SPN034156_04890 | -
MNXR239_i: O-Phospho-4-hydroxy-L-threonine phospho-lyase (adding water) | H2O + 4-(phosphonooxy)-L-threonine <=> 4-hydroxy-L-threonine + phosphate | intracellular | 4.2.3.1 | SPN034156_09030 | -
MNXR60414_i: Pyridoxal 5-phosphate synthase | H(+) + pyridoxal 5'-phosphate + 3 H2O + L-glutamate + phosphate <=> D-ribulose 5-phosphate(2-) + L-glutamine zwitterion + D-glyceraldehyde 3-phosphate | intracellular | 4.3.3.6 | SPN034156_03780 or SPN034156_03790 | -
MNXR4538_i: ATP:pyridoxal 5'-phosphotransferase | H(+) + pyridoxal 5'-phosphate + ADP <=> ATP + pyridoxal | intracellular | 2.7.1.35 | SPN034156_04890 | -
MNXR4543_i: pyridoxal-5'-phosphate phosphohydrolase | pyridoxal + phosphate <=> pyridoxal 5'-phosphate + H2O | intracellular | 3.1.3.74 | SPN034156_04890 | -

Genes: SPN034156_03780, SPN034156_03790, SPN034156_04890, SPN034156_09030